Nitrogen metabolism in Methanosalsum zhilinae (strain DSM 4017 / NBRC 107636 / OCM 62 / WeN5)
Subsystem of Path2Models BMID000000140750, a genome-scale metabolic model of Methanosalsum zhilinae (strain DSM 4017 / NBRC 107636 / OCM 62 / WeN5). It holds 10 reactions and 13 genes.
The model assigns no subsystems; reactions are grouped by the KEGG pathway of their KEGG reaction, so a group may be only a fragment of its pathway. Arrows are two-way because the pipeline did not curate directions.

1. L-Glutamate:ammonia ligase (ADP-forming) (MNXR32767_i), EC 6.3.1.2
   H(+) + L-glutamine zwitterion + ADP + phosphate <-> NH4(+) + ATP + L-glutamate  (intracellular)
   Genes: glnA [Mzhil_0338] or glnA [Mzhil_0345] or MetaCyc_GHPZ_357_MONOMER or MetaCyc_GHPZ_364_MONOMER

2. L-glutamate:NAD+ oxidoreductase (deaminating) (MNXR32818_i), EC 1.4.1.2, 1.4.1.3, 1.4.1.4
   H2O + NAD(+) + L-glutamate <-> H(+) + NADH(2-) + NH4(+) + 2-oxoglutarate  (intracellular)
   Genes: MZHIL_RS01800 [Mzhil_0349] or MZHIL_RS04525 [Mzhil_0890] or MZHIL_RS09645 [Mzhil_1919]

3. L-Glutamate:NADP+ oxidoreductase (deaminating) (MNXR33333_i), EC 1.4.1.13, 1.4.1.2, 1.4.1.3, 1.4.1.4
   H2O + NADP(+) + L-glutamate <-> H(+) + NH4(+) + 2-oxoglutarate + NADPH  (intracellular)
   Genes: MZHIL_RS01800 [Mzhil_0349] or MZHIL_RS04525 [Mzhil_0890] or MZHIL_RS09645 [Mzhil_1919] or MetaCyc_GHPZ_368_MONOMER or MetaCyc_GHPZ_354_MONOMER

4. L-glutamate:NAD+ oxidoreductase (transaminating) (MNXR31608_i), EC 1.4.1.14
   H(+) + NADH(2-) + 2-oxoglutarate + L-glutamine zwitterion <-> NAD(+) + 2 L-glutamate  (intracellular)
   Genes: MZHIL_RS01800 [Mzhil_0349] or MZHIL_RS04525 [Mzhil_0890] or MZHIL_RS09645 [Mzhil_1919]

5. L-Glutamate:NADP+ oxidoreductase (transaminating) (MNXR31609_i), EC 1.4.1.13
   H(+) + 2-oxoglutarate + L-glutamine zwitterion + NADPH <-> NADP(+) + 2 L-glutamate  (intracellular)
   Genes: MZHIL_RS01800 [Mzhil_0349] or MZHIL_RS04525 [Mzhil_0890] or MZHIL_RS09645 [Mzhil_1919] or MetaCyc_GHPZ_354_MONOMER

6. reduced ferredoxin:dinitrogen oxidoreductase (ATP-hydrolysing) (MNXR56267_i), EC 1.18.6.1
   8 H(+) + 8 reduced ferredoxin + 16 H2O + 16 ATP + dinitrogen <-> 2 NH4(+) + 8 oxidized ferredoxin + 16 ADP + 16 phosphate + H2  (intracellular)
   Genes: cfbC [Mzhil_0468] or MetaCyc_GHPZ_489_MONOMER

7. Reduced flavodoxin:dinitrogen oxidoreductase (ATP-hydrolysing) (MNXR59798_i), EC 1.19.6.1
   H2O + ATP + 6 a reduced flavodoxin + dinitrogen <-> 2 NH4(+) + 6 an oxidized flavodoxin + ADP + phosphate  (intracellular)
   Genes: cfbC [Mzhil_0468]

8. Nitrile aminohydrolase (MNXR14622_i), EC 3.5.5.1, 3.5.5.2, 3.5.5.5, 3.5.5.7
   2 H2O + a nitrile <-> NH4(+) + fatty acid anion  (intracellular)
   Genes: MetaCyc_GHPZ_880_MONOMER

9. Carbon-dioxide:ammonia ligase (ADP-forming,carbamate-phosphorylating) (MNXR6370_i), EC 6.3.4.16
   3 H(+) + carbamoyl phosphate(2-) + 2 ADP + phosphate <-> CO(2) + NH4(+) + H2O + 2 ATP  (intracellular)
   Genes: MetaCyc_GHPZ_684_MONOMER

10. carbonate hydro-lyase (carbon-dioxide-forming) (MNXR2856_i), EC 1.6.5.4, 4.2.1.1
   H(+) + bicarbonate <-> CO(2) + H2O  (intracellular)
   Genes: MetaCyc_GHPZ_110_MONOMER

Genes: MZHIL_RS01800, MZHIL_RS04525, MZHIL_RS09645, MetaCyc_GHPZ_368_MONOMER, MetaCyc_GHPZ_354_MONOMER, glnA, MetaCyc_GHPZ_357_MONOMER, MetaCyc_GHPZ_364_MONOMER, cfbC, MetaCyc_GHPZ_489_MONOMER, MetaCyc_GHPZ_880_MONOMER, MetaCyc_GHPZ_684_MONOMER, MetaCyc_GHPZ_110_MONOMER